A KEGG organism pathway
Organism: Corynebacterium pseudotuberculosis 42/02-A (Prokaryotes > Bacteria > Actinomycetota > Corynebacterium)
Projected from a reference pathway through KEGG orthologs, so not all of it need apply to this organism.

## Reaction sequence 1
(1) Propanoyl-CoA => (S)-Methylmalonyl-CoA. ATP + Propanoyl-CoA + HCO3- <=> ADP + Orthophosphate + (S)-Methylmalonyl-CoA (R01859, EC 6.4.1.3). Catalysed by acetyl-CoA/propionyl-CoA/long-chain acyl-CoA carboxylase, biotin carboxylase, biotin carboxyl carrier protein: accBC (Cp4202_0471); propionyl-CoA/long-chain acyl-CoA carboxylase carboxyl transferase subunit: pccB1 (Cp4202_0481), pccB2 (Cp4202_0482); acyl-CoA carboxylase epsilon subunit: Cp4202_0480.
(2) (S)-Methylmalonyl-CoA => (R)-Methylmalonyl-CoA. (R)-Methylmalonyl-CoA <=> (S)-Methylmalonyl-CoA (R02765, EC 5.1.99.1). Catalysed by methylmalonyl-CoA/ethylmalonyl-CoA epimerase: Cp4202_0844.
(3) (R)-Methylmalonyl-CoA <=> Succinyl-CoA (R00833, EC 5.4.99.2). Catalysed by methylmalonyl-CoA mutase: sbm (Cp4202_1056), mutA (Cp4202_1057).

## Reaction sequence 2 (genes listed for only part of it)
(1) Acetyl-CoA + Oxaloacetate <=> Citrate. Citrate + CoA <=> Acetyl-CoA + H2O + Oxaloacetate (R00351, EC 2.3.3.1). Catalysed by citrate synthase: gltA (Cp4202_0599).
(2) Citrate <=> cis-Aconitate. Citrate <=> cis-Aconitate + H2O (R01325, EC 4.2.1.3). Catalysed by aconitate hydratase A / 2-methylisocitrate dehydratase: acnA (Cp4202_1067).
(3) cis-Aconitate <=> Isocitrate. Isocitrate <=> cis-Aconitate + H2O (R01900, EC 4.2.1.3). Catalysed by aconitate hydratase A / 2-methylisocitrate dehydratase: acnA.
(4) Isocitrate => Glyoxylate. Reaction R00479. No gene is listed for this step.
(5) Acetyl-CoA + Glyoxylate => (S)-Malate. Reaction R00472 or R00473 then R10612. No gene is listed for this step.
(6) (S)-Malate <=> Oxaloacetate. (S)-Malate + NAD+ <=> Oxaloacetate + NADH + H+ (R00342, EC 1.1.1.37). Catalysed by malate dehydrogenase: mdh (Cp4202_1585).

## Further reactions
- (2S)-Ethylmalonyl-CoA <=> (2R)-Ethylmalonyl-CoA (R09979, EC 5.1.99.1). Catalysed by methylmalonyl-CoA/ethylmalonyl-CoA epimerase: Cp4202_0844.
- 2-Phosphoglycolate => Glycolate. 2-Phosphoglycolate + H2O <=> Glycolate + Orthophosphate (R01334, EC 3.1.3.18). Catalysed by phosphoglycolate phosphatase: pgp (Cp4202_1483).
- Hydrogen peroxide => Oxygen. 2 Hydrogen peroxide <=> Oxygen + 2 H2O (R00009, EC 1.11.1.6). Catalysed by catalase: katA (Cp4202_0171).
- Glycine => L-Serine. 5,10-Methylenetetrahydrofolate + Glycine + H2O <=> Tetrahydrofolate + L-Serine (R00945, EC 2.1.2.1). Catalysed by glycine hydroxymethyltransferase: glyA (Cp4202_0718).
- Glycine => Ammonia. Glycine + Tetrahydrofolate + NAD+ <=> 5,10-Methylenetetrahydrofolate + Ammonia + CO2 + NADH + H+ (R01221, EC 1.4.1.27). Catalysed by glycine cleavage system P protein (glycine dehydrogenase): gcvP (Cp4202_1426); dihydrolipoyl dehydrogenase: lpd (Cp4202_0237); glycine cleavage system T protein (aminomethyltransferase): gcvT (Cp4202_1427); glycine cleavage system H protein: gcvH (Cp4202_1428).
- 2-Oxoglutarate + Glyoxylate => 2-Hydroxy-3-oxoadipate. 2-Hydroxy-3-oxoadipate + CO2 <=> 2-Oxoglutarate + Glyoxylate (R00474, EC 2.2.1.5). Catalysed by multifunctional 2-oxoglutarate metabolism enzyme: odhA (Cp4202_0788).
- L-Glutamate => L-Glutamine. ATP + L-Glutamate + Ammonia <=> ADP + Orthophosphate + L-Glutamine (R00253, EC 6.3.1.2). Catalysed by glutamine synthetase: glnA (Cp4202_1434), glnA2 (Cp4202_1473).
- D-Glycerate => 2-Phospho-D-glycerate. D-Glycerate + ATP <=> 2-Phospho-D-glycerate + ADP (R08572, EC 2.7.1.165). Catalysed by glycerate 2-kinase: glxK (Cp4202_1330).

The pathway described above: Glyoxylate and dicarboxylate metabolism - Corynebacterium pseudotuberculosis 42/02-A
KEGG pathway cos00630
Class: Metabolism > Carbohydrate metabolism

## Modules complete in this genome
- Propanoyl-CoA metabolism, propanoyl-CoA => succinyl-CoA (M00741)
- Glycine cleavage system (M00621)
